Diaphorobacter-nitroreducens (paromita98/RECONSTRUCTION-OF-GENOME-SCALE-METABOLIC-MODEL): UTP and CTP dephosphorylation I
Organism: Diaphorobacter nitroreducens
31 reactions and 10 genes.

1. ATP phosphohydrolase (protein-secreting) (rxn00062_c0), EC 7.1.2.2, 3.6.3.14
   H2O + ATP -> Phosphate + H+ + ADP  (cytosol)
   Genes: NZ_CP016278_1_2934413_2932860 or NZ_CP016278_1_1032972_1034468 or NZ_CP016278_1_1460815_1460036 or NZ_CP016278_1_1598582_1596870 or NZ_CP016278_1_2354380_2355390 or NZ_CP016278_1_2511445_2509718 or NZ_CP016278_1_305360_304293

2. UTP phosphohydrolase (rxn00120_c0), EC 3.6.1.15
   H2O + UTP -> Phosphate + H+ + UDP  (cytosol)

3. Adenosine 5'-monophosphate phosphohydrolase (rxn00132_c0), EC 3.1.3.5
   H2O + AMP -> Phosphate + Adenosine  (cytosol)
   Genes: NZ_CP016278_1_2054759_2054055 or NZ_CP016278_1_2476972_2475212

4. GTP phosphohydrolase (vesicle-releasing) (rxn00241_c0), EC 3.6.1.15
   H2O + GTP -> Phosphate + H+ + GDP  (cytosol)

5. Cytidine-5'-monophosphate phosphohydrolase (rxn00363_c0), EC 3.1.3.5
   H2O + CMP -> Phosphate + Cytidine  (cytosol)
   Genes: NZ_CP016278_1_2054759_2054055 or NZ_CP016278_1_2476972_2475212

6. UTP:ammonia ligase(ADP-forming) (rxn00410_c0), EC 6.3.4.2
   NH3 + ATP + UTP -> Phosphate + 2 H+ + ADP + CTP  (cytosol)
   Genes: NZ_CP016278_1_2242511_2244160

7. CTP phosphohydrolase (rxn00408_c0), EC 3.6.1.15
   H2O + CTP -> Phosphate + H+ + CDP  (cytosol)

8. UTP:L-glutamine amido-ligase (ADP-forming) (rxn00412_c0), EC 6.3.4.2
   H2O + ATP + L-Glutamine + UTP -> Phosphate + 2 H+ + ADP + L-Glutamate + CTP  (cytosol)
   Genes: NZ_CP016278_1_2242511_2244160

9. Thiamin diphosphate phosphohydrolase (rxn00436_c0), EC 3.6.1.15
   H2O + TPP -> Phosphate + 2 H+ + Thiamine phosphate  (cytosol)

10. ITP phosphohydrolase (rxn00513_c0), EC 3.6.1.15
   H2O + ITP -> Phosphate + H+ + IDP  (cytosol)

11. Uridine 5'-monophosphate phosphohydrolase (rxn00708_c0), EC 3.1.3.5
   H2O + UMP -> Phosphate + Uridine  (cytosol)
   Genes: NZ_CP016278_1_2054759_2054055 or NZ_CP016278_1_2476972_2475212

12. Inosine 5'-monophosphate phosphohydrolase (rxn00831_c0), EC 3.1.3.5
   H2O + IMP -> Phosphate + Inosine  (cytosol)
   Genes: NZ_CP016278_1_2054759_2054055 or NZ_CP016278_1_2476972_2475212

13. Guanosine 5'-monophosphate phosphohydrolase (rxn00913_c0), EC 3.1.3.5
   H2O + GMP -> Phosphate + Guanosine  (cytosol)
   Genes: NZ_CP016278_1_2054759_2054055 or NZ_CP016278_1_2476972_2475212

14. Thymidylate 5'-phosphohydrolase (rxn01145_c0), EC 3.1.3.5
   H2O + dTMP -> Phosphate + Thymidine  (cytosol)
   Genes: NZ_CP016278_1_2054759_2054055 or NZ_CP016278_1_2476972_2475212

15. 2'-Deoxycytidine 5'-monophosphate phosphohydrolase (rxn01218_c0), EC 3.1.3.5
   H2O + dCMP -> Phosphate + Deoxycytidine  (cytosol)
   Genes: NZ_CP016278_1_2054759_2054055 or NZ_CP016278_1_2476972_2475212

16. 2'-Deoxyguanosine 5'-monophosphate phosphohydrolase (rxn01445_c0), EC 3.1.3.5
   H2O + dGMP -> Phosphate + Deoxyguanosine  (cytosol)
   Genes: NZ_CP016278_1_2054759_2054055 or NZ_CP016278_1_2476972_2475212

17. 2'-Deoxyadenosine 5'-monophosphate phosphohydrolase (rxn01507_c0), EC 3.1.3.5
   H2O + dAMP -> Phosphate + Deoxyadenosine  (cytosol)
   Genes: NZ_CP016278_1_2054759_2054055 or NZ_CP016278_1_2476972_2475212

18. 2'-Deoxyuridine 5'-monophosphate phosphohydrolase (rxn01521_c0), EC 3.1.3.5
   H2O + dUMP -> Phosphate + Deoxyuridine  (cytosol)
   Genes: NZ_CP016278_1_2054759_2054055 or NZ_CP016278_1_2476972_2475212

19. NTP phosphohydrolase (rxn01666_c0), EC 3.6.1.15
   H2O + NTP -> Phosphate + H+ + NDP  (cytosol)

20. Nicotinamide ribonucleotide phosphohydrolase (rxn01670_c0), EC 3.1.3.5
   H2O + Nicotinamide ribonucleotide -> Phosphate + N-Ribosylnicotinamide  (cytosol)
   Genes: NZ_CP016278_1_2054759_2054055 or NZ_CP016278_1_2476972_2475212

21. dUTP nucleotidohydrolase (rxn01677_c0), EC 3.6.1.15
   H2O + dUTP -> Phosphate + H+ + dUDP  (cytosol)

22. Xanthosine 5'-phosphate phosphohydrolase (rxn01961_c0), EC 3.1.3.5
   H2O + XMP -> Phosphate + Xanthosine  (cytosol)
   Genes: NZ_CP016278_1_2054759_2054055 or NZ_CP016278_1_2476972_2475212

23. Nicotinate D-ribonucleotide phosphohydrolase (rxn02400_c0), EC 3.1.3.5
   H2O + Nicotinate ribonucleotide -> Phosphate + Nicotinate D-ribonucleoside  (cytosol)
   Genes: NZ_CP016278_1_2054759_2054055 or NZ_CP016278_1_2476972_2475212

24. 5'-ribonucleotide phosphohydrolase (rxn05050_c0), EC 3.1.3.5
   H2O + 5'-Ribonucleotide -> Phosphate + H+ + Ribonucleoside  (cytosol)
   Genes: NZ_CP016278_1_2054759_2054055 or NZ_CP016278_1_2476972_2475212

25. 5'-nucleotidase (dIMP) (rxn09010_c0), EC 3.1.3.5
   H2O + dIMP -> Phosphate + Deoxyinosine  (cytosol)
   Genes: NZ_CP016278_1_2054759_2054055 or NZ_CP016278_1_2476972_2475212

26. nucleoside-triphosphatase (dITP) (rxn09011_c0), EC 3.6.1.15
   H2O + dITP -> Phosphate + H+ + dIDP  (cytosol)

27. nucleoside-triphosphatase (XTP) (rxn09012_c0), EC 3.6.1.15
   H2O + XTP -> Phosphate + H+ + XDP  (cytosol)

28. nucleoside triphosphate phosphohydrolase (rxn09516_c0), EC 3.6.1.15
   H2O + dGTP -> Phosphate + H+ + dGDP  (cytosol)

29. nucleoside triphosphate phosphohydrolase (rxn10583_c0), EC 3.6.1.15
   H2O + dATP -> Phosphate + H+ + dADP  (cytosol)

30. nucleoside triphosphate phosphohydrolase (rxn10584_c0), EC 3.6.1.15
   H2O + dCTP -> Phosphate + H+ + dCDP  (cytosol)

31. NUCLEOSIDE-TRIPHOSPHATASE-RXN (rxn38189_c0), EC 3.6.1.15
   H2O + TTP -> Phosphate + H+ + dTDP  (cytosol)